Cardiolipin Biosynthesis CL(8:0/8:0/a-15:0/i-15:0) (SMP0288671)

Organism: Homo sapiens
Category: Metabolite Pathway / Metabolic

Summary
Cardiolipin (CL) is an important component of the inner mitochondrial membrane where it constitutes about 20% of the total lipid composition. It is essential for the optimal function of numerous enzymes that are involved in mitochondrial energy metabolism (Wikipedia). Cardiolipin biosynthesis occurs mainly in the mitochondria, but there also exists an alternative synthesis route for CDP-diacylglycerol that takes place in the endoplasmic reticulum. This second route may supplement this pathway. All membrane-localized enzymes are coloured dark green in the image. First, dihydroxyacetone phosphate (or glycerone phosphate) from glycolysis is used by the cytosolic enzyme glycerol-3-phosphate dehydrogenase [NAD(+)] to synthesize sn-glycerol 3-phosphate. Second, the mitochondrial outer membrane enzyme glycerol-3-phosphate acyltransferase esterifies an acyl-group to the sn-1 position of sn-glycerol 3-phosphate to form 1-acyl-sn-glycerol 3-phosphate (lysophosphatidic acid or LPA). Third, the enzyme 1-acyl-sn-glycerol-3-phosphate acyltransferase converts LPA into phosphatidic acid (PA or 1,2-diacyl-sn-glycerol 3-phosphate) by esterifying an acyl-group to the sn-2 position of the glycerol backbone. PA is then transferred to the inner mitochondrial membrane to continue cardiolipin synthesis. Fourth, magnesium-dependent phosphatidate cytidylyltransferase catalyzes the conversion of PA into CDP-diacylglycerol. Fifth, CDP-diacylglycerol--glycerol-3-phosphate 3-phosphatidyltransferase synthesizes phosphatidylglycerophosphate (PGP). Sixth, phosphatidylglycerophosphatase and protein-tyrosine phosphatase dephosphorylates PGP to form phosphatidylglycerol (PG). Last, cardiolipin synthase catalyzes the synthesis of cardiolipin by transferring a phosphatidyl group from a second CDP-diacylglycerol to PG. It requires a divalent metal cation cofactor.

References
PMID 16678169, PMID 21173190, PMID 22409430, PMID 18238778, PMID 24549054, PMID 7772607, PMID 14702039, PMID 17974005